Pathway: Lipoic acid metabolism - Alteromonas macleodii ATCC 27126
KEGG pathway amac00785
Organism: Alteromonas macleodii ATCC 27126 (Prokaryotes > Bacteria > other Gammaproteobacteria > Alteromonas)
Projected from a reference pathway through KEGG orthologs, so not all of it need apply to this organism.
Class: Metabolism > Metabolism of cofactors and vitamins

Pyruvate oxidation, pyruvate => acetyl-CoA (module M00307, complete in this genome):
(1) Pyruvate + Thiamin diphosphate => 2-(alpha-Hydroxyethyl)thiamine diphosphate. Pyruvate + Thiamin diphosphate <=> 2-(alpha-Hydroxyethyl)thiamine diphosphate + CO2 (R00014, EC 1.2.4.1). Catalysed by pyruvate dehydrogenase E1 component: aceE (MASE_14025).
(2) 2-(alpha-Hydroxyethyl)thiamine diphosphate + Enzyme N6-(lipoyl)lysine <=> [Dihydrolipoyllysine-residue acetyltransferase] S-acetyldihydrolipoyllysine + Thiamin diphosphate (R03270, EC 1.2.4.1). Catalysed by pyruvate dehydrogenase E1 component: aceE.
(3) [Dihydrolipoyllysine-residue acetyltransferase] S-acetyldihydrolipoyllysine => Acetyl-CoA + Enzyme N6-(dihydrolipoyl)lysine. Acetyl-CoA + Enzyme N6-(dihydrolipoyl)lysine <=> CoA + [Dihydrolipoyllysine-residue acetyltransferase] S-acetyldihydrolipoyllysine (R02569, EC 2.3.1.12). Catalysed by pyruvate dehydrogenase E2 component (dihydrolipoyllysine-residue acetyltransferase): MASE_14020.
Alternative to steps 1-3: Pyruvate => Acetyl-CoA. Pyruvate + CoA + NAD+ <=> Acetyl-CoA + CO2 + NADH + H+ (R00209, EC 1.2.1.104). Catalysed by pyruvate dehydrogenase E1 component: aceE; dihydrolipoyl dehydrogenase: MASE_14015; pyruvate dehydrogenase E2 component (dihydrolipoyllysine-residue acetyltransferase): MASE_14020.
(4) Enzyme N6-(dihydrolipoyl)lysine <=> Enzyme N6-(lipoyl)lysine. Enzyme N6-(dihydrolipoyl)lysine + NAD+ <=> Enzyme N6-(lipoyl)lysine + NADH + H+ (R07618, EC 1.8.1.4). Catalysed by dihydrolipoyl dehydrogenase: MASE_14015.

Lipoic acid biosynthesis, plants and bacteria, octanoyl-ACP => dihydrolipoyl-E2/H (module M00881, complete in this genome):
(1) Octanoyl-[acp] => [Lipoyl-carrier protein E2]-N6-octanoyl-L-lysine. Octanoyl-[acp] + Lipoyl-carrier protein E2 <=> [Lipoyl-carrier protein E2]-N6-octanoyl-L-lysine + Acyl-carrier protein (R12427, EC 2.3.1.181). Catalysed by lipoyl(octanoyl) transferase: MASE_08585.
(2) [Lipoyl-carrier protein E2]-N6-octanoyl-L-lysine => Enzyme N6-(dihydrolipoyl)lysine. [Lipoyl-carrier protein E2]-N6-octanoyl-L-lysine + [Fe-S] cluster scaffold protein carrying a [4Fe-4S]2+ cluster + 2 S-Adenosyl-L-methionine + 2 Reduced [2Fe-2S] ferredoxin + 8 H+ <=> Enzyme N6-(dihydrolipoyl)lysine + [Fe-S] cluster scaffold protein + 2 Hydrogen sulfide + 4 Fe2+ + 2 L-Methionine + 2 5'-Deoxyadenosine + 2 Oxidized [2Fe-2S] ferredoxin (R12423, EC 2.8.1.8). Catalysed by lipoyl synthase: MASE_08580.
(3) From the substrate of step 1: Octanoyl-[acp] => [Glycine cleavage system H]-N6-octanoyl-L-lysine. Octanoyl-[acp] + Glycine cleavage system H <=> [Glycine cleavage system H]-N6-octanoyl-L-lysine + Acyl-carrier protein (R12428, EC 2.3.1.181). Catalysed by lipoyl(octanoyl) transferase: MASE_08585.
(4) [Glycine cleavage system H]-N6-octanoyl-L-lysine => Dihydrolipoylprotein. [Glycine cleavage system H]-N6-octanoyl-L-lysine + [Fe-S] cluster scaffold protein carrying a [4Fe-4S]2+ cluster + 2 S-Adenosyl-L-methionine + 2 Reduced [2Fe-2S] ferredoxin + 8 H+ <=> Dihydrolipoylprotein + [Fe-S] cluster scaffold protein + 2 Hydrogen sulfide + 4 Fe2+ + 2 L-Methionine + 2 5'-Deoxyadenosine + 2 Oxidized [2Fe-2S] ferredoxin (R12424, EC 2.8.1.8). Catalysed by lipoyl synthase: MASE_08580.

Glycine cleavage system (module M00621, complete in this genome):
(1) Glycine + Lipoylprotein <=> [Protein]-S8-aminomethyldihydrolipoyllysine + CO2 (R03425, EC 1.4.4.2). Catalysed by glycine cleavage system P protein (glycine dehydrogenase): MASE_13830.
(2) [Protein]-S8-aminomethyldihydrolipoyllysine + Tetrahydrofolate <=> Dihydrolipoylprotein + 5,10-Methylenetetrahydrofolate + Ammonia (R04125, EC 2.1.2.10). Catalysed by glycine cleavage system T protein (aminomethyltransferase): gcvT (MASE_13840).
(3) Dihydrolipoylprotein <=> Lipoylprotein. Dihydrolipoylprotein + NAD+ <=> Lipoylprotein + NADH + H+ (R03815, EC 1.8.1.4). Catalysed by dihydrolipoyl dehydrogenase: MASE_14015.
(4) From the substrate of step 2: Glycine + Tetrahydrofolate => Ammonia + 5,10-Methylenetetrahydrofolate. Glycine + Tetrahydrofolate + NAD+ <=> 5,10-Methylenetetrahydrofolate + Ammonia + CO2 + NADH + H+ (R01221, EC 1.4.1.27). Catalysed by glycine cleavage system P protein (glycine dehydrogenase): MASE_13830; dihydrolipoyl dehydrogenase: MASE_14015; glycine cleavage system T protein (aminomethyltransferase): gcvT; glycine cleavage system H protein: MASE_13835.

Further reactions:
Links Enzyme N6-(dihydrolipoyl)lysine + 2-Methylpropanoyl-CoA and [Dihydrolipoyllysine-residue (2-methylpropanoyl)transferase] S-(2-methylpropanoyl)dihydrolipoyllysine. 2-Methylpropanoyl-CoA + Enzyme N6-(dihydrolipoyl)lysine <=> CoA + [Dihydrolipoyllysine-residue (2-methylpropanoyl)transferase] S-(2-methylpropanoyl)dihydrolipoyllysine (R02662, EC 2.3.1.168). Catalysed by 2-oxoisovalerate dehydrogenase E2 component (dihydrolipoyl transacylase): MASE_09540.
Links Enzyme N6-(dihydrolipoyl)lysine + (S)-2-Methylbutanoyl-CoA and [Dihydrolipoyllysine-residue (2-methylpropanoyl)transferase] S-(2-methylbutanoyl)dihydrolipoyllysine. (S)-2-Methylbutanoyl-CoA + Enzyme N6-(dihydrolipoyl)lysine <=> CoA + [Dihydrolipoyllysine-residue (2-methylpropanoyl)transferase] S-(2-methylbutanoyl)dihydrolipoyllysine (R03174, EC 2.3.1.168). Catalysed by 2-oxoisovalerate dehydrogenase E2 component (dihydrolipoyl transacylase): MASE_09540.
Links Enzyme N6-(dihydrolipoyl)lysine + 3-Methylbutanoyl-CoA and [Dihydrolipoyllysine-residue (2-methylpropanoyl)transferase] S-(3-methylbutanoyl)dihydrolipoyllysine. 3-Methylbutanoyl-CoA + Enzyme N6-(dihydrolipoyl)lysine <=> CoA + [Dihydrolipoyllysine-residue (2-methylpropanoyl)transferase] S-(3-methylbutanoyl)dihydrolipoyllysine (R04097, EC 2.3.1.168). Catalysed by 2-oxoisovalerate dehydrogenase E2 component (dihydrolipoyl transacylase): MASE_09540.
2-Oxoglutarate + Thiamin diphosphate => 3-Carboxy-1-hydroxypropyl-ThPP. 2-Oxoglutarate + Thiamin diphosphate <=> 3-Carboxy-1-hydroxypropyl-ThPP + CO2 (R00621, EC 1.2.4.2). Catalysed by 2-oxoglutarate dehydrogenase E1 component: sucA (MASE_09105).
3-Carboxy-1-hydroxypropyl-ThPP + Enzyme N6-(lipoyl)lysine <=> [Dihydrolipoyllysine-residue succinyltransferase] S-succinyldihydrolipoyllysine + Thiamin diphosphate (R03316, EC 1.2.4.2). Catalysed by 2-oxoglutarate dehydrogenase E1 component: sucA.
Links Thiamin diphosphate + 3-Methyl-2-oxobutanoic acid and 2-Methyl-1-hydroxypropyl-ThPP. 3-Methyl-2-oxobutanoic acid + Thiamin diphosphate <=> 2-Methyl-1-hydroxypropyl-ThPP + CO2 (R07599, EC 1.2.4.4). Catalysed by 2-oxoisovalerate dehydrogenase E1 component subunit alpha: MASE_09530; 2-oxoisovalerate dehydrogenase E1 component subunit beta: MASE_09535.
Links 2-Methyl-1-hydroxypropyl-ThPP + Enzyme N6-(lipoyl)lysine and Thiamin diphosphate + [Dihydrolipoyllysine-residue (2-methylpropanoyl)transferase] S-(2-methylpropanoyl)dihydrolipoyllysine. 2-Methyl-1-hydroxypropyl-ThPP + Enzyme N6-(lipoyl)lysine <=> [Dihydrolipoyllysine-residue (2-methylpropanoyl)transferase] S-(2-methylpropanoyl)dihydrolipoyllysine + Thiamin diphosphate (R07600, EC 1.2.4.4). Catalysed by 2-oxoisovalerate dehydrogenase E1 component subunit alpha: MASE_09530; 2-oxoisovalerate dehydrogenase E1 component subunit beta: MASE_09535.
Links Thiamin diphosphate + 4-Methyl-2-oxopentanoate and 3-Methyl-1-hydroxybutyl-ThPP. 4-Methyl-2-oxopentanoate + Thiamin diphosphate <=> 3-Methyl-1-hydroxybutyl-ThPP + CO2 (R07601, EC 1.2.4.4). Catalysed by 2-oxoisovalerate dehydrogenase E1 component subunit alpha: MASE_09530; 2-oxoisovalerate dehydrogenase E1 component subunit beta: MASE_09535.
Links 3-Methyl-1-hydroxybutyl-ThPP + Enzyme N6-(lipoyl)lysine and Thiamin diphosphate + [Dihydrolipoyllysine-residue (2-methylpropanoyl)transferase] S-(3-methylbutanoyl)dihydrolipoyllysine. 3-Methyl-1-hydroxybutyl-ThPP + Enzyme N6-(lipoyl)lysine <=> [Dihydrolipoyllysine-residue (2-methylpropanoyl)transferase] S-(3-methylbutanoyl)dihydrolipoyllysine + Thiamin diphosphate (R07602, EC 1.2.4.4). Catalysed by 2-oxoisovalerate dehydrogenase E1 component subunit alpha: MASE_09530; 2-oxoisovalerate dehydrogenase E1 component subunit beta: MASE_09535.
Links Thiamin diphosphate + (S)-3-Methyl-2-oxopentanoic acid and 2-Methyl-1-hydroxybutyl-ThPP. (S)-3-Methyl-2-oxopentanoic acid + Thiamin diphosphate <=> 2-Methyl-1-hydroxybutyl-ThPP + CO2 (R07603, EC 1.2.4.4). Catalysed by 2-oxoisovalerate dehydrogenase E1 component subunit alpha: MASE_09530; 2-oxoisovalerate dehydrogenase E1 component subunit beta: MASE_09535.
Links 2-Methyl-1-hydroxybutyl-ThPP + Enzyme N6-(lipoyl)lysine and Thiamin diphosphate + [Dihydrolipoyllysine-residue (2-methylpropanoyl)transferase] S-(2-methylbutanoyl)dihydrolipoyllysine. 2-Methyl-1-hydroxybutyl-ThPP + Enzyme N6-(lipoyl)lysine <=> [Dihydrolipoyllysine-residue (2-methylpropanoyl)transferase] S-(2-methylbutanoyl)dihydrolipoyllysine + Thiamin diphosphate (R07604, EC 1.2.4.4). Catalysed by 2-oxoisovalerate dehydrogenase E1 component subunit alpha: MASE_09530; 2-oxoisovalerate dehydrogenase E1 component subunit beta: MASE_09535.
[Dihydrolipoyllysine-residue succinyltransferase] S-glutaryldihydrolipoyllysine => Enzyme N6-(dihydrolipoyl)lysine + Glutaryl-CoA. Glutaryl-CoA + Enzyme N6-(dihydrolipoyl)lysine <=> CoA + [Dihydrolipoyllysine-residue succinyltransferase] S-glutaryldihydrolipoyllysine (R02571, EC 2.3.1.61). Catalysed by 2-oxoglutarate dehydrogenase E2 component (dihydrolipoamide succinyltransferase): MASE_09110.
[Dihydrolipoyllysine-residue succinyltransferase] S-succinyldihydrolipoyllysine => Succinyl-CoA + Enzyme N6-(dihydrolipoyl)lysine. Succinyl-CoA + Enzyme N6-(dihydrolipoyl)lysine <=> CoA + [Dihydrolipoyllysine-residue succinyltransferase] S-succinyldihydrolipoyllysine (R02570, EC 2.3.1.61). Catalysed by 2-oxoglutarate dehydrogenase E2 component (dihydrolipoamide succinyltransferase): MASE_09110.

Modules complete in this genome:
Glycine cleavage system (M00621)
Pyruvate oxidation, pyruvate => acetyl-CoA (M00307)
Lipoic acid biosynthesis, plants and bacteria, octanoyl-ACP => dihydrolipoyl-E2/H (M00881)
